One carbon pool by folate - Pseudomonas chlororaphis subsp. piscium
KEGG pathway pchp00670
Organism: Pseudomonas chlororaphis subsp. piscium (Prokaryotes > Bacteria > other Gammaproteobacteria > Pseudomonas)
Genes are placed on KEGG's reference pathway by orthology. The organism may not use every step.
Only part of this genome's gene assignments is listed here.
Class: Metabolism > Metabolism of cofactors and vitamins

[Cysteine biosynthesis, homocysteine + serine => cysteine (module M00338, complete in this genome)]
1. L-Serine + L-Homocysteine => L-Cystathionine. L-Serine + L-Homocysteine <=> L-Cystathionine + H2O (R01290, EC 4.2.1.22). Catalysed by cystathionine beta-synthase: C4K32_1812.
2. L-Cystathionine => L-Cysteine. L-Cystathionine + H2O <=> L-Cysteine + Ammonia + 2-Oxobutanoate (R01001, EC 4.4.1.1). Catalysed by cystathionine gamma-lyase: C4K32_1811.

[Methionine degradation (module M00035, partly present)]
1. L-Methionine => S-Adenosyl-L-methionine. Orthophosphate + Diphosphate + S-Adenosyl-L-methionine <=> ATP + L-Methionine + H2O (R00177, EC 2.5.1.6). Catalysed by S-adenosylmethionine synthetase: C4K32_5868.
2. S-Adenosyl-L-methionine => S-Adenosyl-L-homocysteine. Reaction R04858.
3. S-Adenosyl-L-homocysteine => L-Homocysteine. S-Adenosyl-L-homocysteine + H2O <=> Adenosine + L-Homocysteine (R00192, EC 3.13.2.1). Catalysed by adenosylhomocysteinase: C4K32_5877.
4. L-Serine + L-Homocysteine => L-Cystathionine. Reaction R01290 (C4K32_1812), as in step 1 of module M00338.

[C1-unit interconversion, prokaryotes (module M00140, partly present)]
1. Tetrahydrofolate <=> 5,10-Methylenetetrahydrofolate. 5,10-Methylenetetrahydrofolate + Glycine + H2O <=> Tetrahydrofolate + L-Serine (R00945, EC 2.1.2.1). Catalysed by glycine hydroxymethyltransferase: C4K32_3169.
2. 5,10-Methylenetetrahydrofolate <=> 5,10-Methenyltetrahydrofolate. 5,10-Methylenetetrahydrofolate + NADP+ <=> 5,10-Methenyltetrahydrofolate + NADPH (R01220, EC 1.5.1.5). Catalysed by methylenetetrahydrofolate dehydrogenase (NADP+) / methenyltetrahydrofolate cyclohydrolase: C4K32_4072.
3. 5,10-Methenyltetrahydrofolate <=> 10-Formyltetrahydrofolate. 5,10-Methenyltetrahydrofolate + H2O <=> 10-Formyltetrahydrofolate + H+ (R01655, EC 3.5.4.9). Catalysed by methylenetetrahydrofolate dehydrogenase (NADP+) / methenyltetrahydrofolate cyclohydrolase: C4K32_4072.
4. 10-Formyltetrahydrofolate <=> Tetrahydrofolate. Reaction R00943.

[Further reactions]
* Choline => Betaine aldehyde. Choline + Acceptor <=> Betaine aldehyde + Reduced acceptor (R01025, EC 1.1.99.1). Catalysed by choline dehydrogenase: C4K32_5847.
* 5-Methyltetrahydrofolate <=> Tetrahydrofolate. 5-Methyltetrahydrofolate + L-Homocysteine <=> Tetrahydrofolate + L-Methionine (R00946, EC 2.1.1.13). Catalysed by 5-methyltetrahydrofolate--homocysteine methyltransferase: C4K32_3805.
* 5,10-Methylenetetrahydrofolate <=> Dihydrofolate. dUMP + 5,10-Methylenetetrahydrofolate <=> Dihydrofolate + dTMP (R02101, EC 2.1.1.45). Catalysed by thymidylate synthase: C4K32_5969.
* Dihydrofolate <=> Tetrahydrofolate. Tetrahydrofolate + NAD+ <=> Dihydrofolate + NADH + H+ (R00936, EC 1.5.1.3). Catalysed by dihydrofolate reductase: C4K32_5958; dihydromonapterin reductase / dihydrofolate reductase: C4K32_1032.
* Dihydrofolate <=> Tetrahydrofolate. Tetrahydrofolate + NADP+ <=> Dihydrofolate + NADPH + H+ (R00939, EC 1.5.1.3). Catalysed by dihydrofolate reductase: C4K32_5958; dihydromonapterin reductase / dihydrofolate reductase: C4K32_1032.
* 5,10-Methylenetetrahydrofolate => 5-Methyltetrahydrofolate. 5-Methyltetrahydrofolate + NAD+ <=> 5,10-Methylenetetrahydrofolate + NADH + H+ (R07168, EC 1.5.1.54). Catalysed by methylenetetrahydrofolate reductase (NADH): C4K32_5878.
* Folinic acid => 5,10-Methenyltetrahydrofolate. ATP + Folinic acid + H+ <=> ADP + Orthophosphate + 5,10-Methenyltetrahydrofolate (R02301, EC 6.3.3.2). Catalysed by 5-formyltetrahydrofolate cyclo-ligase: C4K32_6034.
* 10-Formyltetrahydrofolate <=> Tetrahydrofolate. 10-Formyltetrahydrofolate + 1-(5'-Phosphoribosyl)-5-amino-4-imidazolecarboxamide <=> Tetrahydrofolate + 1-(5'-Phosphoribosyl)-5-formamido-4-imidazolecarboxamide (R04560, EC 2.1.2.3). Catalysed by phosphoribosylaminoimidazolecarboxamide formyltransferase / IMP cyclohydrolase: C4K32_0720.
* Folate => Tetrahydrofolate. Tetrahydrofolate + 2 NAD+ <=> Folate + 2 NADH + 2 H+ (R00937, EC 1.5.1.3). Catalysed by dihydrofolate reductase: C4K32_5958.
* Folate => Tetrahydrofolate. Tetrahydrofolate + 2 NADP+ <=> Folate + 2 NADPH + 2 H+ (R00940, EC 1.5.1.3). Catalysed by dihydrofolate reductase: C4K32_5958.
* Folate <=> Dihydrofolate. Dihydrofolate + NAD+ <=> Folate + NADH + H+ (R02235, EC 1.5.1.3). Catalysed by dihydrofolate reductase: C4K32_5958.
* Folate <=> Dihydrofolate. Dihydrofolate + NADP+ <=> Folate + NADPH + H+ (R02236, EC 1.5.1.3). Catalysed by dihydrofolate reductase: C4K32_5958.

[Other genes on the map]
* C4K32_4829: Glycine dehydrogenase [decarboxylating] (glycine cleavage system P protein) [K00281; EC 1.4.4.2]
* C4K32_1800: Dihydrolipoamide dehydrogenase of 2-oxoglutarate dehydrogenase [K00382; EC 1.8.1.4]
* C4K32_2458: Dihydrolipoamide dehydrogenase of branched-chain alpha-keto acid dehydrogenase [K00382; EC 1.8.1.4]
* C4K32_6268: Dihydrolipoamide dehydrogenase of 2-oxoglutarate dehydrogenase [K00382; EC 1.8.1.4]

[Modules complete in this genome]
* Cysteine biosynthesis, homocysteine + serine => cysteine (M00338)
